One subsystem of LF_bin_15_pep (JianfengLiu1/Biohydrogen_GEMs_iMeta), a genome-scale metabolic model of an organism or community that the file does not name: 5 reactions and 3 genes.
The model file names no subsystems; reactions are grouped by the subsystem or pathway that their identifiers have in BiGG, VMH, KEGG or MetaCyc, so a group may be only a fragment of its pathway.

reaction | equation | compartment | EC | gene rule | PMID
Acyl-CoA dehydrogenase (butanoyl-CoA) | Crotonoyl-CoA + H+ + Nicotinamide adenine dinucleotide - reduced -> Butanoyl-CoA + Nicotinamide adenine dinucleotide | cytosol | 1.3.1.44, 1.3.1.9, 1.3.99.2 | LF_bin_15_GM001952 | -
Acyl-CoA dehydrogenase (hexanoyl-CoA) | H+ + Trans-Hex-2-enoyl-CoA + Nicotinamide adenine dinucleotide - reduced <-> Hexanoyl-CoA (n-C6:0CoA) + Nicotinamide adenine dinucleotide | cytosol | 1.3.1.44 | LF_bin_15_GM001952 | -
Acyl-CoA dehydrogenase (octanoyl-CoA) | Nicotinamide adenine dinucleotide + Octanoyl-CoA (n-C8:0CoA) <-> H+ + Nicotinamide adenine dinucleotide - reduced + Trans-Oct-2-enoyl-CoA | cytosol | 1.3.99.3 | LF_bin_15_GM001952 | -
Fatty acid  CoA ligase  tetradecanoate | ATP + Coenzyme A + Tetradecanoate (n-C14:0) -> AMP + Diphosphate + Tetradecanoyl-CoA (n-C14:0CoA) | cytosol | - | LF_bin_15_GM001913 or LF_bin_15_GM002141 | -
Acyl-CoA dehydrogenase (tetradecanoyl-CoA) | Nicotinamide adenine dinucleotide + Tetradecanoyl-CoA (n-C14:0CoA) <-> H+ + Nicotinamide adenine dinucleotide - reduced + Trans-Tetradec-2-enoyl-CoA | cytosol | 1.3.99.3 | LF_bin_15_GM001952 | -

Genes: LF_bin_15_GM001952, LF_bin_15_GM001913, LF_bin_15_GM002141

Subsystem: Fatty Acid Degradation